SRR9275062.asm1 (Gibbons-Lab/2021_microbiome_course_data): Glyoxylate Metabolism
Organism: an organism or community that the file does not name
5 reactions and 4 genes.
The model file names no subsystems; reactions are grouped by the subsystem or pathway that their identifiers have in BiGG, VMH, KEGG or MetaCyc, so a group may be only a fragment of its pathway.

1. 4HGLSD, EC 1.2.1.88
   L 4 Hydroxyglutamate semialdehyde + H2O + NAD+ <=> L erythro 4 Hydroxyglutamate + 2 H+ + NADH  (cytosol)
   Genes: k141_146_31

2. Dehydroglycine Hydratase (DHGLYH)
   Dehydroglycine + H2O + H+ => Glyoxylate + Ammonium  (cytosol)
   Genes: none (spontaneous)

3. Glycolate dehydrogenase (NAD) (GLYCLTDx), EC 1.1.1.26, 1.1.1.29, 1.1.1.79
   Glyoxylate + H+ + NADH => Glycolate + NAD+  (cytosol)
   Genes: k141_21_14 or k141_70_65

4. Glycolate dehydrogenase (NADP) (GLYCLTDy), EC 1.1.1.79
   Glyoxylate + H+ + NADPH => Glycolate + NADP+  (cytosol)
   Genes: k141_70_65

5. Glycerate kinase (GLYCK), EC 2.7.1.31
   ATP + (R)-Glycerate => 3-Phospho-D-glycerate + ADP + H+  (cytosol)
   Genes: k141_65_18